1282.4634 (emmamglass/Bacterial_Pathogens_GENRE_Database): Lysine biosynthesis
Organism: Staphylococcus epidermidis
11 reactions and 16 genes.
The model file names no subsystems; reactions are grouped by the subsystem or pathway that their identifiers have in BiGG, VMH, KEGG or MetaCyc, so a group may be only a fragment of its pathway.
The model names genes by KEGG entries, such as ser:SERP1689. These are probably homologs, not this organism's own genes.

reaction | equation | compartment | EC | gene rule | PMID
UDP-N-acetylmuramoyl-L-alanyl-D-glutamyl-meso-2,6-diaminopimeloyl-D-alanyl-D-alanine synthetase | Ala-Ala + UDP-N-acetylmuramoyl-L-alanyl-D-gamma-glutamyl-meso-2-6-diaminopimelate + ATP <=> ADP + Phosphate + H+ + UDP-N-acetylmuramoyl-L-alanyl-D-glutamyl-6-carboxy-L-lysyl-D-alanyl- D-alanine | cytosol | 6.3.2.10, 6.3.2.15 | ser:SERP1689 or slac:SKTS_14590 or halk:CUU95_12670 | -
Acetyl-L,L-diaminopimelate aminotransferase | N-acetyl-LL-2,6-diaminopimelate + 2-Oxoglutarate <=> L-2-Acetamido-6-oxopimelate + L-Glutamate | cytosol | 2.6.1.- | ser:SERP0633 | -
N-Succinyl-L-2,6-Diaminoheptanedioate:2-Oxoglutarate Amino-Transferase | 2-Oxoglutarate + N-Succinyl-L-2,6-diaminopimelate <=> N-Succinyl-L-2-amino-6-oxopimelate + L-Glutamate | cytosol | 2.6.1.17 | seps:DP17_168 | -
2-Aminoadipic Aminotransferase | L-2-Aminoadipate + 2-Oxoglutarate <=> L-Glutamate + 2-Oxoadipate | cytosol | 2.6.1.39 | ctm:Cabther_A1999 or cfm:BJL90_12675 | -
Acetyl-CoA:L-2,3,4,5-tetrahydrodipicolinate N2-acetyltransferase | H2O + Acetyl-CoA + tetrahydrodipicolinate <=> L-2-Acetamido-6-oxopimelate + CoA | cytosol | 2.3.1.89 | sepp:SEB_01103 | -
N-Succinyl-LL-2,6-diaminoheptanedioate amidohydrolase | N-Succinyl-L-2,6-diaminopimelate + H2O <=> LL-2,6-Diaminopimelate + Succinate | cytosol | 3.5.1.18 | cnc:CNE_BB1p06400 or ser:SERP1310 or ser:SERP2253 or sep:SE0216 | -
N6-Acetyl-LL-2,6-diaminoheptanedioate amidohydrolase | N-acetyl-LL-2,6-diaminopimelate + H2O <=> LL-2,6-Diaminopimelate + Acetate | cytosol | 3.5.1.47 | roc:HF520_15070 | -
LL-2,6-Diaminoheptanedioate 2-epimerase | LL-2,6-Diaminopimelate <=> meso-2,6-Diaminopimelate | cytosol | 5.1.1.7 | - | -
DAP-decarboxylase | meso-2,6-Diaminopimelate + H+ => L-Lysine + CO2 | cytosol | 4.1.1.20 | sep:SE1080 or caer:CSV91_01285 | -
(S)-2,3,4,5-tetrahydropyridine-2,6-dicarboxylate:NAD(P)+ oxidoreductase | tetrahydrodipicolinate + NAD <=> Dihydrodipicolinate + NADH + H+ | cytosol | 1.3.1.26 | sep:SE1076 | -
(S)-2,3,4,5-tetrahydropyridine-2,6-dicarboxylate:NAD(P)+ oxidoreductase | NADP + tetrahydrodipicolinate <=> NADPH + H+ + Dihydrodipicolinate | cytosol | 1.3.1.26 | sep:SE1076 | -

Genes: ser:SERP1689, slac:SKTS_14590, halk:CUU95_12670, sep:SE1080, caer:CSV91_01285, ser:SERP0633, cnc:CNE_BB1p06400, ser:SERP1310, ser:SERP2253, sep:SE0216, seps:DP17_168, sep:SE1076, ctm:Cabther_A1999, cfm:BJL90_12675, sepp:SEB_01103, roc:HF520_15070